598 (SBRG/Pseudomonas_putida_GEMs): Pyruvate metabolism
Organism: an organism or community that the file does not name
7 reactions and 15 genes.
The model file names no subsystems; reactions are grouped by the subsystem or pathway that their identifiers have in BiGG, VMH, KEGG or MetaCyc, so a group may be only a fragment of its pathway.

- Ethanol + NAD+ <=> Acetaldehyde + H+ + NADH in the cytosol. alcohol dehydrogenase ethanol (EC 1.1.1.1), encoded by PP_3839 or PP_1616.
- Acetaldehyde + CoA + NAD+ <=> Acetyl-CoA + H+ + NADH in the cytosol. acetaldehyde dehydrogenase acetylating (EC 1.2.1.10), encoded by pWW0_093 or 31800_03060.
- Acetyl-CoA + Phosphate <=> Acetyl phosphate + CoA in the cytosol. phosphotransacetylase (EC 2.3.1.8), encoded by PP_0774.
- D-Lactate + NAD+ <=> H+ + NADH + Pyruvate in the cytosol. D lactate dehydrogenase (EC 1.1.1.28), encoded by 12633_01219.
- FAD + L-Malate => FADH2 + Oxaloacetate in the cytosol. (S)-Malate:(acceptor) oxidoreductase (EC 1.1.5.4), encoded by PP_0751 or PP_1251 or PP_2925.
- ATP + CoA + Propionate (n-C3:0) => AMP + Propanoyl-CoA + Diphosphate in the mitochondrion. Acetate-CoA ligase (AMP-forming) (EC 6.2.1.17), encoded by 12633_04029 or 12633_01890 or 12633_04733.
- Acetate + ATP + CoA => Acetyl-CoA + AMP + Diphosphate in the cytosol. acetyl CoA synthetase (EC 6.2.1.1), encoded by acsA-I [PP_4487] or acsA-II [PP_4702] or aacs [PP_3071].